Methylococcus capsulatus str. Bath SEED model (ModelSEED/ProjectNotebooks): Reactions with no subsystem (part 2 of 3)
Organism: Methylococcus capsulatus str. Bath
508 reactions and 346 genes.

162. Lysophospholipase L2 (2-acylglycerophosphoglycerol, n-C14:0) (rxn08846), EC 3.1.1.5
   H2O + 2-Acyl-sn-glycero-3-phosphoglycerol tetradecanoyl <=> H+ + Glycerophosphoglycerol + Myristic acid  (cytosol)
   Genes: peg.78

163. Lysophospholipase L2 (2-acylglycerophosphoglycerol, n-C12:0) (rxn08845), EC 3.1.1.5
   H2O + 2-Acyl-sn-glycero-3-phosphoglycerol dodecanoyl <=> H+ + ddca + Glycerophosphoglycerol  (cytosol)
   Genes: peg.78

164. Lysophospholipase L2 (2-acylglycerophosphoglycerol, n-C16:1) (rxn08849), EC 3.1.1.5
   H2O + 2-Acyl-sn-glycero-3-phosphoglycerol hexadec-9-enoyl <=> H+ + Glycerophosphoglycerol + hexadecenoate  (cytosol)
   Genes: peg.78

165. Lysophospholipase L1 (2-acylglycerophosphoglycerol, n-C14:1) (periplasm) (rxn08812), EC 3.1.1.5
   H2O + 1-Acyl-sn-glycero-3-phosphoglycerol tetradec-7-enoyl <=> H+ + Glycerophosphoglycerol + tetradecenoate  (cytosol)
   Genes: peg.78

166. fatty-acid--CoA ligase (hexadecenoate), peroxisomal (rxn09450), EC 6.2.1.3
   ATP + CoA + H+ + hexadecenoate => PPi + AMP + Hexadecenoyl-CoA  (cytosol)
   Genes: (peg.1131) or (peg.1905)

167. fatty-acid--CoA ligase (tetradecanoate) (rxn05736), EC 6.2.1.3
   ATP + CoA + H+ + Myristic acid => PPi + AMP + Myristoyl-CoA  (cytosol)
   Genes: (peg.1131) or (peg.1905)

168. fatty-acid--CoA ligase (octadecenoate) (rxn09448), EC 6.2.1.3
   ATP + CoA + H+ + octadecenoate => PPi + AMP + Octadecenoyl-CoA  (cytosol)
   Genes: (peg.1131) or (peg.1905)

169. Peptidoglycan subunit synthesis (rxn10199)
   Undecaprenyl-diphospho-N-acetylmuramoyl--N-acetylglucosamine-L-ala-D-glu-meso-2-6-diaminopimeloyl-D-ala-D-ala + Peptidoglycan polymer (n-1 subunits) <=> Bactoprenyl diphosphate + Peptidoglycan polymer (n subunits)  (cytosol)
   Genes: (peg.1136) or (peg.1293) or (peg.694)

170. 1-tetradecanoyl-sn-glycerol 3-phosphate O-acyltransferase (n-C12:0) (rxn08083), EC 2.3.1.51
   Dodecanoyl-ACP + 1-dodecanoyl-sn-glycerol 3-phosphate => ACP + 1,2-didodecanoyl-sn-glycerol 3-phosphate  (cytosol)
   Genes: peg.18

171. CDP-diacylglycerol synthetase (n-C12:0) (rxn08306), EC 2.7.7.41
   CTP + 1,2-didodecanoyl-sn-glycerol 3-phosphate <=> PPi + CDP-1,2-didodecanoylglycerol  (cytosol)
   Genes: peg.1122

172. Phosphatidylserine syntase (n-C12:0) (rxn09205), EC 2.7.8.8
   L-Serine + CDP-1,2-didodecanoylglycerol => CMP + H+ + phosphatidylserine didodecanoyl  (cytosol)
   Genes: peg.2216

173. Phosphatidylserine decarboxylase (n-C12:0) (rxn09197), EC 4.1.1.65
   2 H+ + phosphatidylserine didodecanoyl <=> CO2 + phosphatidylethanolamine didodecanoyl  (cytosol)
   Genes: peg.776

174. diacylglycerol kinase (n-C12:0) (rxn08294), EC 2.7.1.107
   ATP + 1,2-Diacyl-sn-glycerol didodecanoyl <=> ADP + 1,2-didodecanoyl-sn-glycerol 3-phosphate  (cytosol)
   Genes: peg.169

175. 5-methyl-3-oxo-hexanoyl-ACP:NADP+ oxidoreductase (rxn05385), EC 1.1.1.0
   NADPH + H+ + 5-methyl-3-oxo-hexanoyl-ACP <=> NADP + 5-methyl-3-hydroxy-hexanoyl-ACP  (cytosol)
   Genes: peg.1952

176. 5-methyl-3-hydroxy-hexanoyl-ACP hydro-lyase (rxn05386), EC 4.2.1.0
   5-methyl-3-hydroxy-hexanoyl-ACP <=> H2O + 5-methyl-trans-hex-2-enoyl-ACP  (cytosol)
   Genes: peg.2384

177. 5-methyl-trans-hex-2-enoyl-ACP:NAD+ oxidoreductase (A-specific) (rxn05439), EC 1.3.1.0
   NADH + H+ + 5-methyl-trans-hex-2-enoyl-ACP => NAD + 5-methyl-hexanoyl-ACP  (cytosol)
   Genes: peg.499

178. 5-methyl-hexanoyl-ACP:malonyl-[acyl-carrier-protein] C-acyltransferase (decarboxylating) (rxn05388), EC 2.3.1.0
   H+ + Malonyl-acyl-carrierprotein- + 5-methyl-hexanoyl-ACP => CO2 + ACP + 7-methyl-3-oxo-octanoyl-ACP  (cytosol)
   Genes: peg.1950 and peg.1954

179. 7-methyl-3-oxo-octanoyl-ACP:NADP+ oxidoreductase (rxn05389), EC 1.1.1.0
   NADPH + H+ + 7-methyl-3-oxo-octanoyl-ACP <=> NADP + 7-methyl-3-hydroxy-octanoyl-ACP  (cytosol)
   Genes: peg.1952

180. 7-methyl-3-hydroxy-octanoyl-ACP hydro-lyase (rxn05390), EC 4.2.1.0
   7-methyl-3-hydroxy-octanoyl-ACP <=> H2O + 7-methyl-trans-oct-2-enoyl-ACP  (cytosol)
   Genes: peg.2384

181. 7-methyl-trans-oct-2-enoyl-ACP:NAD+ oxidoreductase (A-specific) (rxn05440), EC 1.3.1.0
   NADH + H+ + 7-methyl-trans-oct-2-enoyl-ACP => NAD + 7-methyl-octanoyl-ACP  (cytosol)
   Genes: peg.499

182. 7-methyl-octanoyl-ACP:malonyl-[acyl-carrier-protein] C-acyltransferase (decarboxylating) (rxn05392), EC 2.3.1.0
   H+ + Malonyl-acyl-carrierprotein- + 7-methyl-octanoyl-ACP => CO2 + ACP + 9-methyl-3-oxo-decanoyl-ACP  (cytosol)
   Genes: peg.1950 and peg.1954

183. 9-methyl-3-oxo-decanoyl-ACP:NADP+ oxidoreductase (rxn05393), EC 1.1.1.0
   NADPH + H+ + 9-methyl-3-oxo-decanoyl-ACP <=> NADP + 9-methyl-3-hydroxy-decanoyl-ACP  (cytosol)
   Genes: peg.1952

184. 9-methyl-3-hydroxy-decanoyl-ACP hydro-lyase (rxn05394), EC 4.2.1.0
   9-methyl-3-hydroxy-decanoyl-ACP <=> H2O + 9-methyl-trans-dec-2-enoyl-ACP  (cytosol)
   Genes: peg.2384

185. 9-methyl-trans-dec-2-enoyl-ACP:NAD+ oxidoreductase (A-specific) (rxn05441), EC 1.3.1.0
   NADH + H+ + 9-methyl-trans-dec-2-enoyl-ACP => NAD + 9-methyl-decanoyl-ACP  (cytosol)
   Genes: peg.499

186. 9-methyl-decanoyl-ACP:malonyl-[acyl-carrier-protein] C-acyltransferase (decarboxylating) (rxn05396), EC 2.3.1.0
   H+ + Malonyl-acyl-carrierprotein- + 9-methyl-decanoyl-ACP => CO2 + ACP + 11-methyl-3-oxo-dodecanoyl-ACP  (cytosol)
   Genes: peg.1950 and peg.1954

187. 11-methyl-3-oxo-dodecanoyl-ACP:NADP+ oxidoreductase (rxn05397), EC 1.1.1.0
   NADPH + H+ + 11-methyl-3-oxo-dodecanoyl-ACP <=> NADP + 11-methyl-3-hydroxy-dodecanoyl-ACP  (cytosol)
   Genes: peg.1952

188. 11-methyl-3-hydroxy-dodecanoyl-ACP hydro-lyase (rxn05398), EC 4.2.1.0
   11-methyl-3-hydroxy-dodecanoyl-ACP <=> H2O + 11-methyl-trans-dodec-2-enoyl-ACP  (cytosol)
   Genes: peg.2384

189. 11-methyl-trans-dodec-2-enoyl-ACP:NAD+ oxidoreductase (A-specific) (rxn05442), EC 1.3.1.0
   NADH + H+ + 11-methyl-trans-dodec-2-enoyl-ACP => NAD + 11-methyl-dodecanoyl-ACP  (cytosol)
   Genes: peg.499

190. 11-methyl-dodecanoyl-ACP:malonyl-[acyl-carrier-protein] C-acyltransferase (decarboxylating) (rxn05400), EC 2.3.1.0
   H+ + Malonyl-acyl-carrierprotein- + 11-methyl-dodecanoyl-ACP => CO2 + ACP + 13-methyl-3-oxo-tetra-decanoyl-ACP  (cytosol)
   Genes: peg.1950 and peg.1954

191. 13-methyl-3-oxo-tetra-decanoyl-ACP:NADP+ oxidoreductase (rxn05401), EC 1.1.1.0
   NADPH + H+ + 13-methyl-3-oxo-tetra-decanoyl-ACP <=> NADP + 13-methyl-3-hydroxy-tetra-decanoyl-ACP  (cytosol)
   Genes: peg.1952

192. 13-methyl-3-hydroxy-tetra-decanoyl-ACP hydro-lyase (rxn05402), EC 4.2.1.0
   13-methyl-3-hydroxy-tetra-decanoyl-ACP <=> H2O + 13-methyl-trans-tetra-dec-2-enoyl-ACP  (cytosol)
   Genes: peg.2384

193. 13-methyl-trans-tetra-dec-2-enoyl-ACP:NAD+ oxidoreductase (A-specific) (rxn05443), EC 1.3.1.0
   NADH + H+ + 13-methyl-trans-tetra-dec-2-enoyl-ACP => NAD + 13-methyl-tetra-decanoyl-ACP  (cytosol)
   Genes: peg.499

194. 13-methyl-tetra-decanoyl-ACP:malonyl-[acyl-carrier-protein] C-acyltransferase (decarboxylating) (rxn05404), EC 2.3.1.0
   H+ + Malonyl-acyl-carrierprotein- + 13-methyl-tetra-decanoyl-ACP => CO2 + ACP + 15-methyl-3-oxo-hexa-decanoyl-ACP  (cytosol)
   Genes: peg.1950 and peg.1954

195. 15-methyl-3-oxo-hexa-decanoyl-ACP:NADP+ oxidoreductase (rxn05405), EC 1.1.1.0
   NADPH + H+ + 15-methyl-3-oxo-hexa-decanoyl-ACP <=> NADP + 15-methyl-3-hydroxy-hexa-decanoyl-ACP  (cytosol)
   Genes: peg.1952

196. 15-methyl-3-hydroxy-hexa-decanoyl-ACP hydro-lyase (rxn05406), EC 4.2.1.0
   15-methyl-3-hydroxy-hexa-decanoyl-ACP <=> H2O + 15-methyl-trans-hexa-dec-2-enoyl-ACP  (cytosol)
   Genes: peg.2384

197. 15-methyl-trans-hexa-dec-2-enoyl-ACP:NAD+ oxidoreductase (A-specific) (rxn05444), EC 1.3.1.0
   NADH + H+ + 15-methyl-trans-hexa-dec-2-enoyl-ACP => NAD + 15-methyl-hexa-decanoyl-ACP  (cytosol)
   Genes: peg.499

198. 4-methyl-3-oxo-hexanoyl-ACP:NADP+ oxidoreductase (rxn05360), EC 1.1.1.0
   NADPH + H+ + 4-methyl-3-oxo-hexanoyl-ACP <=> NADP + 4-methyl-3-hydroxy-hexanoyl-ACP  (cytosol)
   Genes: peg.1952

199. 4-methyl-3-hydroxy-hexanoyl-ACP hydro-lyase (rxn05361), EC 4.2.1.0
   4-methyl-3-hydroxy-hexanoyl-ACP <=> H2O + 4-methyl-trans-hex-2-enoyl-ACP  (cytosol)
   Genes: peg.2384

200. 4-methyl-trans-hex-2-enoyl-ACP:NAD+ oxidoreductase (A-specific) (rxn05433), EC 1.3.1.0
   NADH + H+ + 4-methyl-trans-hex-2-enoyl-ACP => NAD + 4-methyl-hexanoyl-ACP  (cytosol)
   Genes: peg.499

201. 4-methyl-hexanoyl-ACP:malonyl-[acyl-carrier-protein] C-acyltransferase (decarboxylating) (rxn05363), EC 2.3.1.0
   H+ + Malonyl-acyl-carrierprotein- + 4-methyl-hexanoyl-ACP => CO2 + ACP + 6-methyl-3-oxo-octanoyl-ACP  (cytosol)
   Genes: peg.1950 and peg.1954

202. 6-methyl-3-oxo-octanoyl-ACP:NADP+ oxidoreductase (rxn05364), EC 1.1.1.0
   NADPH + H+ + 6-methyl-3-oxo-octanoyl-ACP <=> NADP + 6-methyl-3-hydroxy-octanoyl-ACP  (cytosol)
   Genes: peg.1952

203. 6-methyl-3-hydroxy-octanoyl-ACP hydro-lyase (rxn05365), EC 4.2.1.0
   6-methyl-3-hydroxy-octanoyl-ACP <=> H2O + 6-methyl-trans-oct-2-enoyl-ACP  (cytosol)
   Genes: peg.2384

204. 6-methyl-trans-oct-2-enoyl-ACP:NAD+ oxidoreductase (A-specific) (rxn05434), EC 1.3.1.0
   NADH + H+ + 6-methyl-trans-oct-2-enoyl-ACP => NAD + 6-methyl-octanoyl-ACP  (cytosol)
   Genes: peg.499

205. 6-methyl-octanoyl-ACP:malonyl-[acyl-carrier-protein] C-acyltransferase (decarboxylating) (rxn05367), EC 2.3.1.0
   H+ + Malonyl-acyl-carrierprotein- + 6-methyl-octanoyl-ACP => CO2 + ACP + 8-methyl-3-oxo-decanoyl-ACP  (cytosol)
   Genes: peg.1950 and peg.1954

206. 8-methyl-3-oxo-decanoyl-ACP:NADP+ oxidoreductase (rxn05368), EC 1.1.1.0
   NADPH + H+ + 8-methyl-3-oxo-decanoyl-ACP <=> NADP + 8-methyl-3-hydroxy-decanoyl-ACP  (cytosol)
   Genes: peg.1952

207. 8-methyl-3-hydroxy-decanoyl-ACP hydro-lyase (rxn05369), EC 4.2.1.0
   8-methyl-3-hydroxy-decanoyl-ACP <=> H2O + 8-methyl-trans-dec-2-enoyl-ACP  (cytosol)
   Genes: peg.2384

208. 8-methyl-trans-dec-2-enoyl-ACP:NAD+ oxidoreductase (A-specific) (rxn05435), EC 1.3.1.0
   NADH + H+ + 8-methyl-trans-dec-2-enoyl-ACP => NAD + 8-methyl-decanoyl-ACP  (cytosol)
   Genes: peg.499

209. 8-methyl-decanoyl-ACP:malonyl-[acyl-carrier-protein] C-acyltransferase (decarboxylating) (rxn05371), EC 2.3.1.0
   H+ + Malonyl-acyl-carrierprotein- + 8-methyl-decanoyl-ACP => CO2 + ACP + 10-methyl-3-oxo-dodecanoyl-ACP  (cytosol)
   Genes: peg.1950 and peg.1954

210. 10-methyl-3-oxo-dodecanoyl-ACP:NADP+ oxidoreductase (rxn05372), EC 1.1.1.0
   NADPH + H+ + 10-methyl-3-oxo-dodecanoyl-ACP <=> NADP + 10-methyl-3-hydroxy-dodecanoyl-ACP  (cytosol)
   Genes: peg.1952

211. 10-methyl-3-hydroxy-dodecanoyl-ACP hydro-lyase (rxn05373), EC 4.2.1.0
   10-methyl-3-hydroxy-dodecanoyl-ACP <=> H2O + 10-methyl-trans-dodec-2-enoyl-ACP  (cytosol)
   Genes: peg.2384

212. 10-methyl-trans-dodec-2-enoyl-ACP:NAD+ oxidoreductase (A-specific) (rxn05436), EC 1.3.1.0
   NADH + H+ + 10-methyl-trans-dodec-2-enoyl-ACP => NAD + 10-methyl-dodecanoyl-ACP  (cytosol)
   Genes: peg.499

213. 10-methyl-dodecanoyl-ACP:malonyl-[acyl-carrier-protein] C-acyltransferase (decarboxylating) (rxn05375), EC 2.3.1.0
   H+ + Malonyl-acyl-carrierprotein- + 10-methyl-dodecanoyl-ACP => CO2 + ACP + 12-methyl-3-oxo-tetra-decanoyl-ACP  (cytosol)
   Genes: peg.1950 and peg.1954

214. 12-methyl-3-oxo-tetra-decanoyl-ACP:NADP+ oxidoreductase (rxn05376), EC 1.1.1.0
   NADPH + H+ + 12-methyl-3-oxo-tetra-decanoyl-ACP <=> NADP + 12-methyl-3-hydroxy-tetra-decanoyl-ACP  (cytosol)
   Genes: peg.1952

215. 12-methyl-3-hydroxy-tetra-decanoyl-ACP hydro-lyase (rxn05377), EC 4.2.1.0
   12-methyl-3-hydroxy-tetra-decanoyl-ACP <=> H2O + 12-methyl-trans-tetra-dec-2-enoyl-ACP  (cytosol)
   Genes: peg.2384

216. 12-methyl-trans-tetra-dec-2-enoyl-ACP:NAD+ oxidoreductase (A-specific) (rxn05437), EC 1.3.1.0
   NADH + H+ + 12-methyl-trans-tetra-dec-2-enoyl-ACP => NAD + 12-methyl-tetra-decanoyl-ACP  (cytosol)
   Genes: peg.499

217. 12-methyl-tetra-decanoyl-ACP:malonyl-[acyl-carrier-protein] C-acyltransferase (decarboxylating) (rxn05379), EC 2.3.1.0
   H+ + Malonyl-acyl-carrierprotein- + 12-methyl-tetra-decanoyl-ACP => CO2 + ACP + 14-methyl-3-oxo-hexa-decanoyl-ACP  (cytosol)
   Genes: peg.1950 and peg.1954

218. 14-methyl-3-oxo-hexa-decanoyl-ACP:NADP+ oxidoreductase (rxn05380), EC 1.1.1.0
   NADPH + H+ + 14-methyl-3-oxo-hexa-decanoyl-ACP <=> NADP + 14-methyl-3-hydroxy-hexa-decanoyl-ACP  (cytosol)
   Genes: peg.1952

219. 14-methyl-3-hydroxy-hexa-decanoyl-ACP hydro-lyase (rxn05381), EC 4.2.1.0
   14-methyl-3-hydroxy-hexa-decanoyl-ACP <=> H2O + 14-methyl-trans-hexa-dec-2-enoyl-ACP  (cytosol)
   Genes: peg.2384

220. 14-methyl-trans-hexa-dec-2-enoyl-ACP:NAD+ oxidoreductase (A-specific) (rxn05438), EC 1.3.1.0
   NADH + H+ + 14-methyl-trans-hexa-dec-2-enoyl-ACP => NAD + 14-methyl-hexa-decanoyl-ACP  (cytosol)
   Genes: peg.499

221. 4-methyl-3-oxo-pentanoyl-ACP:NADP+ oxidoreductase (rxn05410), EC 1.1.1.0
   NADPH + H+ + 4-methyl-3-oxo-pentanoyl-ACP <=> NADP + 4-methyl-3-hydroxy-pentanoyl-ACP  (cytosol)
   Genes: peg.1952

222. 4-methyl-3-hydroxy-pentanoyl-ACP hydro-lyase (rxn05411), EC 4.2.1.0
   4-methyl-3-hydroxy-pentanoyl-ACP <=> H2O + 4-methyl-trans-pent-2-enoyl-ACP  (cytosol)
   Genes: peg.2384

223. 4-methyl-trans-pent-2-enoyl-ACP:NAD+ oxidoreductase (A-specific) (rxn05445), EC 1.3.1.0
   NADH + H+ + 4-methyl-trans-pent-2-enoyl-ACP => NAD + 4-methyl-pentanoyl-ACP  (cytosol)
   Genes: peg.499

224. 4-methyl-pentanoyl-ACP:malonyl-[acyl-carrier-protein] C-acyltransferase (decarboxylating) (rxn05413), EC 2.3.1.0
   H+ + Malonyl-acyl-carrierprotein- + 4-methyl-pentanoyl-ACP => CO2 + ACP + 6-methyl-3-oxo-heptanoyl-ACP  (cytosol)
   Genes: peg.1950 and peg.1954

225. 6-methyl-3-oxo-heptanoyl-ACP:NADP+ oxidoreductase (rxn05414), EC 1.1.1.0
   NADPH + H+ + 6-methyl-3-oxo-heptanoyl-ACP <=> NADP + 6-methyl-3-hydroxy-heptanoyl-ACP  (cytosol)
   Genes: peg.1952

226. 6-methyl-3-hydroxy-heptanoyl-ACP hydro-lyase (rxn05415), EC 4.2.1.0
   6-methyl-3-hydroxy-heptanoyl-ACP <=> H2O + 6-methyl-trans-hept-2-enoyl-ACP  (cytosol)
   Genes: peg.2384

227. 6-methyl-trans-hept-2-enoyl-ACP:NAD+ oxidoreductase (A-specific) (rxn05446), EC 1.3.1.0
   NADH + H+ + 6-methyl-trans-hept-2-enoyl-ACP => NAD + 6-methyl-heptanoyl-ACP  (cytosol)
   Genes: peg.499

228. 6-methyl-heptanoyl-ACP:malonyl-[acyl-carrier-protein] C-acyltransferase (decarboxylating) (rxn05417), EC 2.3.1.0
   H+ + Malonyl-acyl-carrierprotein- + 6-methyl-heptanoyl-ACP => CO2 + ACP + 8-methyl-3-oxo-nonanoyl-ACP  (cytosol)
   Genes: peg.1950 and peg.1954

229. 8-methyl-3-oxo-nonanoyl-ACP:NADP+ oxidoreductase (rxn05418), EC 1.1.1.0
   NADPH + H+ + 8-methyl-3-oxo-nonanoyl-ACP <=> NADP + 8-methyl-3-hydroxy-nonanoyl-ACP  (cytosol)
   Genes: peg.1952

230. 8-methyl-3-hydroxy-nonanoyl-ACP hydro-lyase (rxn05419), EC 4.2.1.0
   8-methyl-3-hydroxy-nonanoyl-ACP <=> H2O + 8-methyl-trans-non-2-enoyl-ACP  (cytosol)
   Genes: peg.2384

231. 8-methyl-trans-non-2-enoyl-ACP:NAD+ oxidoreductase (A-specific) (rxn05447), EC 1.3.1.0
   NADH + H+ + 8-methyl-trans-non-2-enoyl-ACP => NAD + 8-methyl-nonanoyl-ACP  (cytosol)
   Genes: peg.499

232. 8-methyl-nonanoyl-ACP:malonyl-[acyl-carrier-protein] C-acyltransferase (decarboxylating) (rxn05421), EC 2.3.1.0
   H+ + Malonyl-acyl-carrierprotein- + 8-methyl-nonanoyl-ACP => CO2 + ACP + 10-methyl-3-oxo-undecanoyl-ACP  (cytosol)
   Genes: peg.1950 and peg.1954

233. 10-methyl-3-oxo-undecanoyl-ACP:NADP+ oxidoreductase (rxn05422), EC 1.1.1.0
   NADPH + H+ + 10-methyl-3-oxo-undecanoyl-ACP <=> NADP + 10-methyl-3-hydroxy-undecanoyl-ACP  (cytosol)
   Genes: peg.1952

234. 10-methyl-3-hydroxy-undecanoyl-ACP hydro-lyase (rxn05423), EC 4.2.1.0
   10-methyl-3-hydroxy-undecanoyl-ACP <=> H2O + 10-methyl-trans-undec-2-enoyl-ACP  (cytosol)
   Genes: peg.2384

235. 10-methyl-trans-undec-2-enoyl-ACP:NAD+ oxidoreductase (A-specific) (rxn05448), EC 1.3.1.0
   NADH + H+ + 10-methyl-trans-undec-2-enoyl-ACP => NAD + 10-methyl-undecanoyl-ACP  (cytosol)
   Genes: peg.499

236. 10-methyl-undecanoyl-ACP:malonyl-[acyl-carrier-protein] C-acyltransferase (decarboxylating) (rxn05425), EC 2.3.1.0
   H+ + Malonyl-acyl-carrierprotein- + 10-methyl-undecanoyl-ACP => CO2 + ACP + 12-methyl-3-oxo-tridecanoyl-ACP  (cytosol)
   Genes: peg.1950 and peg.1954

237. 12-methyl-3-oxo-tridecanoyl-ACP:NADP+ oxidoreductase (rxn05426), EC 1.1.1.0
   NADPH + H+ + 12-methyl-3-oxo-tridecanoyl-ACP <=> NADP + 12-methyl-3-hydroxy-tridecanoyl-ACP  (cytosol)
   Genes: peg.1952

238. 12-methyl-3-hydroxy-tridecanoyl-ACP hydro-lyase (rxn05427), EC 4.2.1.0
   12-methyl-3-hydroxy-tridecanoyl-ACP <=> H2O + 12-methyl-trans-tridec-2-enoyl-ACP  (cytosol)
   Genes: peg.2384

239. 12-methyl-trans-tridec-2-enoyl-ACP:NAD+ oxidoreductase (A-specific) (rxn05449), EC 1.3.1.0
   NADH + H+ + 12-methyl-trans-tridec-2-enoyl-ACP => NAD + 12-methyl-tridecanoyl-ACP  (cytosol)
   Genes: peg.499

240. 12-methyl-tridecanoyl-ACP:malonyl-[acyl-carrier-protein] C-acyltransferase (decarboxylating) (rxn05429), EC 2.3.1.0
   H+ + Malonyl-acyl-carrierprotein- + 12-methyl-tridecanoyl-ACP => CO2 + ACP + 14-methyl-3-oxo-pentadecanoyl-ACP  (cytosol)
   Genes: peg.1950 and peg.1954

241. 14-methyl-3-oxo-pentadecanoyl-ACP:NADP+ oxidoreductase (rxn05430), EC 1.1.1.0
   NADPH + H+ + 14-methyl-3-oxo-pentadecanoyl-ACP <=> NADP + 14-methyl-3-hydroxy-pentadecanoyl-ACP  (cytosol)
   Genes: peg.1952

242. 14-methyl-3-hydroxy-pentadecanoyl-ACP hydro-lyase (rxn05431), EC 4.2.1.0
   14-methyl-3-hydroxy-pentadecanoyl-ACP <=> H2O + 14-methyl-trans-pentadec-2-enoyl-ACP  (cytosol)
   Genes: peg.2384

243. 14-methyl-trans-pentadec-2-enoyl-ACP:NAD+ oxidoreductase (A-specific) (rxn05450), EC 1.3.1.0
   NADH + H+ + 14-methyl-trans-pentadec-2-enoyl-ACP => NAD + 14-methyl-pentadecanoyl-ACP  (cytosol)
   Genes: peg.499

244. 1-tetradec-7-enoyl-sn-glycerol 3-phosphate O-acyltransferase (n-C14:1) (rxn08085), EC 2.3.1.51
   Tetradecenoyl-ACP + 1-tetradec-7-enoyl-sn-glycerol 3-phosphate => ACP + 1,2-ditetradec-7-enoyl-sn-glycerol 3-phosphate  (cytosol)
   Genes: peg.18

245. CDP-diacylglycerol synthetase (n-C14:1) (rxn08308), EC 2.7.7.41
   CTP + 1,2-ditetradec-7-enoyl-sn-glycerol 3-phosphate <=> PPi + CDP-1,2-ditetradec-7-enoylglycerol  (cytosol)
   Genes: peg.1122

246. Phosphatidylserine syntase (n-C14:1) (rxn09207), EC 2.7.8.8
   L-Serine + CDP-1,2-ditetradec-7-enoylglycerol => CMP + H+ + phosphatidylserine ditetradec-7-enoyl  (cytosol)
   Genes: peg.2216

247. Phosphatidylserine decarboxylase (n-C14:1) (rxn09199), EC 4.1.1.65
   2 H+ + phosphatidylserine ditetradec-7-enoyl <=> CO2 + phosphatidylethanolamine ditetradec-7-enoyl  (cytosol)
   Genes: peg.776

248. diacylglycerol kinase (n-C14:1) (rxn08296), EC 2.7.1.107
   ATP + 1,2-Diacyl-sn-glycerol ditetradec-7-enoyl <=> ADP + 1,2-ditetradec-7-enoyl-sn-glycerol 3-phosphate  (cytosol)
   Genes: peg.169

249. succinate dehyrdogenase (rxn10126)
   FADH2 + Ubiquinone-8 => FAD + Ubiquinol-8  (cytosol)
   Genes: (peg.1044 and peg.1050 and peg.1051 and peg.1052) or (peg.1050 and peg.1051 and peg.1052)

250. PIt8 (rxn05313), EC 2.A.58.-.-
   Phosphate [extracellular] + 3 Na+ [extracellular] <=> Phosphate [cytosol] + 3 Na+ [cytosol]
   Genes: peg.191

251. Lysophospholipase L1 (2-acylglycerophosphoethanolamine, n-C18:0) (periplasm) (rxn08808), EC 3.1.1.5
   H2O + H+ + L-2-Lysophosphatidylethanolamine => Glycerophosphoethanolamine + ocdca  (cytosol)
   Genes: peg.78

252. NADPH:NAD+ oxidoreductase (B-specific) (rxn00083), EC 1.6.1.1
   NAD + NADPH <=> NADH + NADP  (cytosol)
   Genes: peg.2689 and peg.2690

253. FACOAL170(ISO) (rxn05252), EC 6.2.1.3
   ATP + CoA + H+ + fa11 => PPi + AMP + fa11coa  (cytosol)
   Genes: (peg.1131) or (peg.1905)

254. Ammonia transport via diffusion (rxn05466)
   NH3 [extracellular] <=> NH3 [cytosol]
   Genes: (peg.2087) or (peg.580) or (peg.978)

255. Heme O synthase (rxn08707), EC 2.5.1.-
   H2O + Heme + Farnesyldiphosphate <=> PPi + hemeO  (cytosol)
   Genes: peg.183

256. Propanoate:CoA ligase (ADP-forming) (rxn00669), EC 6.2.1.13
   ATP + CoA + Propionate <=> ADP + Phosphate + Propionyl-CoA  (cytosol)
   Genes: (peg.123) or (peg.9)

257. Dipeptide transport via ABC system (met-ala) (rxn05536), EC 3.A.1.5.-
   H2O [cytosol] + ATP [cytosol] + met-L-ala-L [extracellular] => ADP [cytosol] + Phosphate [cytosol] + H+ [cytosol] + met-L-ala-L [cytosol]
   Genes: peg.504

258. aminopeptidase (rxn12636)
   H2O + H+ + met-L-ala-L <=> L-Alanine + L-Methionine  (cytosol)
   Genes: (peg.1116) or (peg.1499) or (peg.2054)

259. aminopeptidase (rxn12644), EC 3.4.11.2
   H2O + ala-L-Thr-L <=> L-Alanine + L-Threonine  (cytosol)
   Genes: (peg.1116) or (peg.1499) or (peg.2054)

260. aminopeptidase (rxn12643), EC 3.4.11.2
   H2O + Ala-Leu <=> L-Alanine + L-Leucine  (cytosol)
   Genes: (peg.1116) or (peg.1499) or (peg.2054)

261. Protein synthesis (B. subtilis) (rxn05296)
   0.4928 L-Glutamate + 0.7723 Glycine + 0.5051 L-Alanine + 0.6114 L-Lysine + 0.2801 L-Aspartate + 0.3653 L-Arginine + 0.4928 L-Glutamine + 0.4091 L-Serine + 0.2145 L-Methionine + 0.1028 L-Tryptophan + 0.3329 L-Phenylalanine + 0.2097 L-Tyrosine + 0.1073 L-Cysteine + 0.6555 L-Leucine + 0.1546 L-Histidine + 0.3041 L-Proline + 0.2801 L-Asparagine + 0.5807 L-Valine + 0.3526 L-Threonine + 0.5107 L-Isoleucine <=> Protein  (cytosol)
   Genes: peg.107 and peg.108 and peg.109 and peg.1117 and peg.1363 and peg.1364 and peg.1365 and peg.1366 and peg.1367 and peg.138 and peg.1475 and peg.15 and peg.1525 and peg.1554 and peg.16 and peg.1744 and peg.1745 and peg.1855 and peg.1956 and peg.1964 and peg.2 and peg.2033 and peg.2052 and peg.2189 and peg.2190 and peg.2193 and peg.2196 and peg.2280 and peg.2281 and peg.2287 and peg.2289 and peg.2290 and peg.2291 and peg.2292 and peg.2294 and peg.2295 and peg.2296 and peg.2297 and peg.2298 and peg.2299 and peg.2300 and peg.2301 and peg.2302 and peg.2303 and peg.2304 and peg.2305 and peg.2306 and peg.2307 and peg.2308 and peg.2309 and peg.2310 and peg.2311 and peg.2312 and peg.2313 and peg.2314 and peg.2317 and peg.2318 and peg.2462 and peg.2763 and peg.2807 and peg.286 and peg.287 and peg.288 and peg.2881 and peg.2936 and peg.399 and peg.4 and peg.5 and peg.614 and peg.673 and peg.692 and peg.824 and peg.827 and peg.830 and peg.889 and peg.992

262. aminopeptidase (rxn12642), EC 3.4.11.2
   H2O + Ala-His <=> L-Alanine + L-Histidine  (cytosol)
   Genes: (peg.1116) or (peg.1499) or (peg.2054)

263. aminopeptidase (rxn12639), EC 3.4.11.2
   H2O + Ala-Gln <=> L-Alanine + L-Glutamine  (cytosol)
   Genes: (peg.1116) or (peg.1499) or (peg.2054)

264. aminopeptidase (rxn12641), EC 3.4.13.18
   H2O + L-alanylglycine <=> Glycine + L-Alanine  (cytosol)
   Genes: (peg.1116) or (peg.1499) or (peg.2054)

265. Gly-Try aminopeptidase (rxn12847), EC 3.4.11.2
   H2O + Gly-Tyr <=> Glycine + L-Tyrosine  (cytosol)
   Genes: (peg.1116) or (peg.1499) or (peg.2054)

266. Gly-Phe aminopeptidase (rxn12846), EC 3.4.11.2
   H2O + Gly-Phe <=> Glycine + L-Phenylalanine  (cytosol)
   Genes: (peg.1116) or (peg.1499) or (peg.2054)

267. aminopeptidase (rxn12637), EC 3.4.11.2
   H2O + gly-asp-L <=> Glycine + L-Aspartate  (cytosol)
   Genes: (peg.1116) or (peg.1499) or (peg.2054)

268. Gly-Leu aminopeptidase (rxn12845), EC 3.4.11.2
   H2O + Gly-Leu <=> Glycine + L-Leucine  (cytosol)
   Genes: (peg.1116) or (peg.1499) or (peg.2054)

269. aminopeptidase (rxn12635), EC 3.4.11.2
   H2O + Gly-Met <=> Glycine + L-Methionine  (cytosol)
   Genes: (peg.1116) or (peg.1499) or (peg.2054)

270. Gly-Cys aminopeptidase (rxn12844), EC 3.4.11.2
   H2O + Gly-Cys <=> Glycine + L-Cysteine  (cytosol)
   Genes: (peg.1116) or (peg.1499) or (peg.2054)

271. aminopeptidase (rxn12634)
   H2O + gly-glu-L <=> L-Glutamate + Glycine  (cytosol)
   Genes: (peg.1116) or (peg.1499) or (peg.2054)

272. (5-Glutamyl)-peptide:amino-acid 5-glutamyltransferase (rxn02792), EC 2.3.2.2
   L-Glutamate + H+ + L-3-Cyanoalanine => H2O + CO2 + gamma-Glutamyl-3-aminopropiononitrile  (cytosol)
   Genes: peg.2097

273. glutathione hydralase (periplasmic) (rxn00350), EC 2.3.2.2
   H2O + GSH <=> L-Glutamate + Cys-Gly  (cytosol)
   Genes: peg.2097

274. (5-Glutamyl)-peptide:amino-acid 5-glutamyltransferase (rxn02791), EC 2.3.2.2
   L-Glutamate + L-3-Cyanoalanine <=> H2O + gamma-Glutamyl-beta-cyanoalanine  (cytosol)
   Genes: peg.2097

275. aminopeptidase (rxn12640)
   H2O + ala-L-glu-L <=> L-Glutamate + L-Alanine  (cytosol)
   Genes: (peg.1116) or (peg.1499) or (peg.2054)

276. 4-Hydroxy-L-glutamate:2-oxoglutarate aminotransferase (rxn02339), EC 2.6.1.23
   2-Oxoglutarate + 4-Hydroxy-L-glutamate <=> L-Glutamate + 4-Hydroxy-2-oxoglutarate  (cytosol)
   Genes: (peg.1213) or (peg.2038) or (peg.2147)

277. 10-Formyltetrahydrofolate:L-glutamate ligase (ADP-forming) (rxn01210), EC 6.3.2.12
   ATP + L-Glutamate + 10-Formyltetrahydrofolate => ADP + Phosphate + H+ + 10-Formyl-THF-L-glutamate  (cytosol)
   Genes: peg.2429

278. aminopeptidase (rxn12633), EC 3.4.11.2
   H2O + ala-L-asp-L <=> L-Alanine + L-Aspartate  (cytosol)
   Genes: (peg.1116) or (peg.1499) or (peg.2054)

279. UDP-N-acetylmuramate:L-alanine ligase (ADP-forming) (rxn02286), EC 6.3.2.8
   ATP + L-Alanine + UDP-MurNAc => ADP + Phosphate + H+ + UDP-N-acetylmuramoyl-L-alanine  (cytosol)
   Genes: peg.2367

280. UDP-N-acetylmuramoyl-L-alanine:D-glutamate ligase(ADP-forming) (rxn02008), EC 6.3.2.9
   ATP + D-Glutamate + UDP-N-acetylmuramoyl-L-alanine => ADP + Phosphate + H+ + UDP-N-acetylmuramoyl-L-alanyl-D-glutamate  (cytosol)
   Genes: peg.2370

281. Carbamoyl-phosphate:L-aspartate carbamoyltransferase (rxn01018), EC 2.1.3.2
   L-Aspartate + Carbamoylphosphate => Phosphate + 2 H+ + N-Carbamoyl-L-aspartate  (cytosol)
   Genes: peg.2274

282. (S)-Dihydroorotate amidohydrolase (rxn01465), EC 3.5.2.3
   H2O + S-Dihydroorotate <=> H+ + N-Carbamoyl-L-aspartate  (cytosol)
   Genes: (peg.2273) or (peg.40)

283. L-Aspartic acid:oxygen oxidoreductase (deaminating) (rxn00262), EC 1.4.3.2
   H2O + O2 + L-Aspartate => NH3 + H2O2 + Oxaloacetate  (cytosol)
   Genes: peg.908

284. membrane alanyl aminopeptidase (rxn00650), EC 3.4.11.2
   H2O + Cys-Gly <=> Glycine + L-Cysteine  (cytosol)
   Genes: (peg.1116) or (peg.1499) or (peg.2054)

285. aminopeptidase (rxn12646), EC 3.4.13.18
   H2O + Gly-Gln <=> Glycine + L-Glutamine  (cytosol)
   Genes: (peg.1116) or (peg.1499) or (peg.2054)

286. aminopeptidase (rxn12645), EC 3.4.11.2
   H2O + gly-asn-L <=> Glycine + L-Asparagine  (cytosol)
   Genes: (peg.1116) or (peg.1499) or (peg.2054)

287. Aminoacetic acid:oxygen oxidoreductase (deaminating) (rxn00269), EC 1.4.3.3
   H2O + O2 + Glycine => NH3 + H2O2 + Glyoxalate  (cytosol)
   Genes: peg.2641

288. Glycolate:NAD+ oxidoreductase (rxn00512), EC 1.1.1.26
   NAD + Glycolate <=> NADH + Glyoxalate + H+  (cytosol)
   Genes: peg.774

289. Glycolate:NADP+ oxidoreductase (rxn00324), EC 1.1.1.79
   NADP + Glycolate <=> NADPH + Glyoxalate + H+  (cytosol)
   Genes: peg.774

290. Glycolate oxidase (rxn08655)
   Glycolate + Ubiquinone-8 <=> Glyoxalate + Ubiquinol-8  (cytosol)
   Genes: peg.1003 and peg.1004 and peg.1005

291. Isocitrate glyoxylate-lyase (rxn00336), EC 4.1.3.1
   Isocitrate <=> Succinate + Glyoxalate  (cytosol)
   Genes: GAP FILLING

292. fumarate reductase (rxn08527), EC 1.3.99.1
   Fumarate + Menaquinol 8 <=> Succinate + Menaquinone 8  (cytosol)
   Genes: (peg.1044 and peg.1050 and peg.1051 and peg.1052) or (peg.1050 and peg.1051 and peg.1052)

293. fumarate reductase (rxn08528), EC 1.3.99.1
   Fumarate + 2-Demethylmenaquinol 8 <=> Succinate + 2-Demethylmenaquinone 8  (cytosol)
   Genes: (peg.1044 and peg.1050 and peg.1051 and peg.1052) or (peg.1050 and peg.1051 and peg.1052)

294. Succinate-semialdehyde:NADP+ oxidoreductase (rxn00509), EC 1.2.1.16
   H2O + NADP + 4-Oxobutanoate <=> NADPH + Succinate + 2 H+  (cytosol)
   Genes: peg.1436

295. succinate dehydrogenase (irreversible) (rxn09272), EC 1.3.99.1
   Succinate + Ubiquinone-8 <=> Fumarate + Ubiquinol-8  (cytosol)
   Genes: (peg.1044 and peg.1050 and peg.1051 and peg.1052) or (peg.1050 and peg.1051 and peg.1052)

296. NADH dehydrogenase (demethylmenaquinone-8 & 0 protons) (rxn08976), EC 1.6.5.3
   NADH + H+ + 2-Demethylmenaquinone 8 => NAD + 2-Demethylmenaquinol 8  (cytosol)
   Genes: peg.1804

297. Glycolate oxidase (rxn08657)
   Glycolate + 2-Demethylmenaquinone 8 => Glyoxalate + 2-Demethylmenaquinol 8  (cytosol)
   Genes: peg.1003 and peg.1004 and peg.1005

298. S-adenosylmethione:2-demethylmenaquinone methyltransferase (rxn10094)
   S-Adenosyl-L-methionine + 2-Demethylmenaquinone 8 => S-Adenosyl-homocysteine + H+ + Menaquinone 8  (cytosol)
   Genes: (peg.1968) or (peg.2044)

299. Methyltransferase (rxn11944), EC 2.1.1.-
   S-Adenosyl-homocysteine + H+ + 5-Methyltetrahydropteroyltri-L-glutamate <=> S-Adenosyl-L-methionine + Tetrahydropteroyltri-L-glutamate  (cytosol)
   Genes: peg.2203

300. Biotin synthase (rxn08180), EC 2.8.1.6
   S-Adenosyl-L-methionine + S + Dethiobiotin => L-Methionine + H+ + BIOT + 5'-Deoxyadenosine  (cytosol)
   Genes: peg.229

301. L-methionine:oxidized-thioredoxin S-oxidoreductase (rxn06077), EC 1.8.4.13
   H2O + L-Methionine + trdox <=> L-Methionine S-oxide + trdrd  (cytosol)
   Genes: peg.2021

302. Ribonucleotide reductase: GDP (rxn05233), EC 1.17.4.1
   GDP + trdrd => H2O + dGDP + trdox  (cytosol)
   Genes: (peg.1188) or (peg.1191)

303. ATP:nucleoside-diphosphate phosphatransferase (rxn01353), EC 2.7.4.6
   ATP + dGDP <=> ADP + dGTP  (cytosol)
   Genes: peg.2804

304. DNA synthesis (rxn05294)
   0.884 dATP + 0.6692 dGTP + 0.6684 dCTP + 0.8807 TTP <=> 3.1023 PPi + DNA  (cytosol)
   Genes: (peg.1184 and peg.1609 and peg.1610 and peg.1946 and peg.2035 and peg.2112 and peg.2151 and peg.2152 and peg.2377 and peg.2379 and peg.2525 and peg.2758 and peg.787 and peg.81 and peg.887) or (peg.1184 and peg.1609 and peg.1610 and peg.1946 and peg.2035 and peg.2151 and peg.2152 and peg.2377 and peg.2379 and peg.2525 and peg.2758 and peg.521 and peg.787 and peg.81 and peg.887) or (peg.1609 and peg.1610 and peg.1946 and peg.2035 and peg.2112 and peg.2151 and peg.2152 and peg.2377 and peg.2379 and peg.2458 and peg.2525 and peg.2758 and peg.787 and peg.81 and peg.887) or (peg.1609 and peg.1610 and peg.1946 and peg.2035 and peg.2112 and peg.2151 and peg.2152 and peg.2377 and peg.2379 and peg.2525 and peg.2758 and peg.2877 and peg.2879 and peg.2880 and peg.787 and peg.81 and peg.887) or (peg.1609 and peg.1610 and peg.1946 and peg.2035 and peg.2151 and peg.2152 and peg.2377 and peg.2379 and peg.2458 and peg.2525 and peg.2758 and peg.521 and peg.787 and peg.81 and peg.887) or (peg.1609 and peg.1610 and peg.1946 and peg.2035 and peg.2151 and peg.2152 and peg.2377 and peg.2379 and peg.2525 and peg.2758 and peg.2877 and peg.2879 and peg.2880 and peg.521 and peg.787 and peg.81 and peg.887)

305. Ribonucleotide reductase: ADP (rxn05231), EC 1.17.4.1
   ADP + trdrd => H2O + dADP + trdox  (cytosol)
   Genes: (peg.1188) or (peg.1191)

306. guanylate kinase (GMP:dATP) (rxn09562), EC 2.7.4.8
   dATP + GMP <=> GDP + dADP  (cytosol)
   Genes: peg.2017

307. ATP:nucleoside-diphosphate phosphatransferase (rxn00839), EC 2.7.4.6
   ATP + dADP <=> ADP + dATP  (cytosol)
   Genes: peg.2804

308. 2'-Deoxycytidine diphosphate:oxidized-thioredoxin 2'-oxidoreductase (rxn06076), EC 1.17.4.1
   CDP + trdrd => H2O + dCDP + trdox  (cytosol)
   Genes: (peg.1188) or (peg.1191)

309. 2'-Deoxyuridine 5'-diphosphate:oxidized-thioredoxin (rxn06075), EC 1.17.4.1
   UDP + trdrd => H2O + dUDP + trdox  (cytosol)
   Genes: (peg.1188) or (peg.1191)

310. ATP:dTMP phosphotransferase (rxn01517), EC 2.7.4.4
   ATP + dUMP <=> ADP + dUDP  (cytosol)
   Genes: peg.1119

311. hydrogen peroxide reductase (thioredoxin) (rxn09296), EC 1.11.1.-
   H2O2 + trdrd => 2 H2O + trdox  (cytosol)
   Genes: (peg.178) or (peg.2085)

312. 3-demethylubiquinone-9 3-o-methyltransferase (rxn11946), EC 2.1.1.64
   S-Adenosyl-L-methionine + 2-Octaprenyl-3-methyl-5-hydroxy-6-methoxy-1,4-benzoquinone <=> S-Adenosyl-homocysteine + Ubiquinone-8  (cytosol)
   Genes: (peg.267) or (peg.508)

313. NADH dehydrogenase (menaquinone-8 & 0 protons) (rxn08971), EC 1.6.5.3
   NADH + H+ + Menaquinone 8 => NAD + Menaquinol 8  (cytosol)
   Genes: peg.1804

314. cytochrome oxidase bd (menaquinol-8: 2 protons) (rxn10806)
   0.5 O2 [cytosol] + 2 H+ [cytosol] + Menaquinol 8 [cytosol] => H2O [cytosol] + 2 H+ [extracellular] + Menaquinone 8 [cytosol]
   Genes: (peg.1050) or (peg.1846 and peg.1847) or (peg.209 and peg.210)

315. Nitrate reductase (Menaquinol-8) (rxn10121)
   2 H+ [cytosol] + Nitrate [cytosol] + Menaquinol 8 [cytosol] <=> H2O [cytosol] + 2 H+ [extracellular] + Nitrite [cytosol] + Menaquinone 8 [cytosol]
   Genes: peg.1205 and peg.1207

316. ammonium-hydroxide:NADP+ oxidoreductase (rxn00568), EC 1.7.1.4
   3 NADH + 5 H+ + Nitrite => 2 H2O + 3 NAD + NH3  (cytosol)
   Genes: peg.1205 and peg.1206 and peg.1207

317. Nitrate reductase (Ubiquinol-8) (rxn10120), EC 1.7.99.4
   2 H+ [cytosol] + Nitrate [cytosol] + Ubiquinol-8 [cytosol] <=> H2O [cytosol] + 2 H+ [extracellular] + Nitrite [cytosol] + Ubiquinone-8 [cytosol]
   Genes: peg.1205

318. ammonium-hydroxide:NAD(P)+ oxidoreductase (rxn00569), EC 1.7.1.4
   3 NADPH + 5 H+ + Nitrite => 2 H2O + 3 NADP + NH3  (cytosol)
   Genes: peg.1206 and peg.1207

319. nitrite transport in via proton symport (rxn05625)
   H+ [extracellular] + Nitrite [extracellular] <=> H+ [cytosol] + Nitrite [cytosol]
   Genes: peg.1209

320. Glycolate oxidase (rxn08656)
   Glycolate + Menaquinone 8 => Glyoxalate + Menaquinol 8  (cytosol)
   Genes: peg.1003 and peg.1004 and peg.1005

321. dihydroorotic acid (menaquinone-8) (rxn08336), EC 1.3.3.1
   S-Dihydroorotate + Menaquinone 8 => Orotate + Menaquinol 8  (cytosol)
   Genes: peg.478

322. Orotidine-5'-phosphate:pyrophosphate phosphoribosyltransferase (rxn01362), EC 2.4.2.10
   PRPP + Orotate => PPi + Orotidylic acid  (cytosol)
   Genes: peg.2665

323. Orotidine-5'-phosphate carboxy-lyase (rxn00710), EC 4.1.1.23
   H+ + Orotidylic acid => CO2 + UMP  (cytosol)
   Genes: peg.199

324. ATP:nucleoside-phosphate phosphotransferase (rxn00119), EC 2.7.4.4
   ATP + UMP <=> ADP + UDP  (cytosol)
   Genes: peg.1119

325. UDPMurAc(oyl-L-Ala-D-gamma-Glu-L-Lys-D-Ala-D-Ala):undecaprenyl- (rxn03903), EC 2.7.8.13
   Undecaprenylphosphate + UDPMurAc(oyl-L-Ala-D-gamma-Glu-L-Lys-D-Ala-D-Ala) <=> UMP + MurAc(oyl-L-Ala-D-gamma-Glu-L-Lys-D-Ala-D-Ala)-diphospho- undecaprenol  (cytosol)
   Genes: peg.2371

326. UDP-N-acetylglucosamine:undecaprenylphosphate N-acetylglucosamine -1-phosphate transferase (rxn08040), EC 2.7.8.33
   UDP-N-acetylglucosamine + Undecaprenylphosphate <=> UMP + Undecaprenyl diphospho N-acetyl-glucosamine  (cytosol)
   Genes: peg.237

327. UDPMurAc(oyl-L-Ala-D-gamma-Glu-L-Lys-D-Ala-D-Ala):undecaprenyl- (rxn03904), EC 2.7.8.13
   Undecaprenylphosphate + UDP-N-acetylmuramoyl-L-alanyl-D-glutamyl-6-carboxy-L-lysyl-D-alanyl- D-alanine <=> UMP + Undecaprenyl-diphospho-N-acetylmuramoyl-L-alanyl-D-glutamyl-meso-2-6-diaminopimeloyl-D-alanyl-D-alanine  (cytosol)
   Genes: peg.2371

328. UDP-N-acetylglucosamine-N-acetylmuramyl-(pentapeptide)pyrophosphoryl-undecaprenol N-acetylglucosamine transferase (rxn03408), EC 2.4.1.227
   UDP-N-acetylglucosamine + Undecaprenyl-diphospho-N-acetylmuramoyl-L-alanyl-D-glutamyl-meso-2-6-diaminopimeloyl-D-alanyl-D-alanine <=> UDP + Undecaprenyl-diphospho-N-acetylmuramoyl--N-acetylglucosamine-L-ala-D-glu-meso-2-6-diaminopimeloyl-D-ala-D-ala  (cytosol)
   Genes: peg.2368

329. Undecaprenyl-diphospho-N-acetylmuramoyl-(N-acetylglucosamine)- (rxn03409), EC 6.3.1.2
   ATP + NH3 + Undecaprenyl-diphospho-N-acetylmuramoyl--N-acetylglucosamine-L-ala-D-glu-meso-2-6-diaminopimeloyl-D-ala-D-ala => ADP + Phosphate + H+ + Undecaprenyl-diphospho-N-acetylmuramoyl-(N-acetylglucosamine)-L-alanyl-D-glutaminyl-meso-2,6-diaminopimeloyl-D-alanyl-D-alanine  (cytosol)
   Genes: peg.1298

330. UDP-N-acetylglucosamine-N-acetylmuramyl-(pentapeptide)pyrophosphoryl-undecaprenol N-acetylglucosamine transferase (rxn03933), EC 2.4.1.227
   UDP-N-acetylglucosamine + MurAc(oyl-L-Ala-D-gamma-Glu-L-Lys-D-Ala-D-Ala)-diphospho- undecaprenol <=> UDP + Undecaprenyl-diphospho-N-acetylmuramoyl-(N-acetylglucosamine)-L-alanyl-gamma-D-glutamyl-L-lysyl-D-alanyl-D-alanine  (cytosol)
   Genes: peg.2368